One subsystem of AGORA2 Acinetobacter baumannii NIPH 528, a genome-scale metabolic model of Acinetobacter baumannii NIPH 528, version 2.01: 131 reactions and 28 genes.

1. 10-methyl-trans-undec-2-enoyl-ACPNAD+ oxidoreductase (A-specific), EC 1.3.1.9
   10-methyl-trans-undec-2-enoyl-ACP + H+ + NADH -> 10-methyl-undecanoyl-ACP + NAD+  (cytosol)
   Genes: F916_RS06920
   MetaNetX MNXR27722

2. 10-methyl-undecanoyl-ACPmalonyl-[acyl-carrier-protein] C-acyltransferase (decarboxylating), EC 2.3.1.41
   10-methyl-undecanoyl-ACP + H+ + Malonyl-[acyl-carrier protein] -> 12-methyl-3-oxo-tridecanoyl-ACP + acyl carrier protein + CO2  (cytosol)
   Genes: unknown gene and F916_RS10330
   MetaNetX MNXR47572

3. 12-methyl-3-oxo-tridecanoyl-ACPNADP+ oxidoreductase, EC 1.1.1.100
   12-methyl-3-oxo-tridecanoyl-ACP + H+ + NADPH <-> 12-methyl-3-hydroxy-tridecanoyl-ACP + NADP+  (cytosol)
   Genes: F916_RS14105 or F916_RS08780 or F916_RS08110 or F916_RS15010 or F916_RS08845
   MetaNetX MNXR27700

4. Fatty-acyl-ACP synthase (n-C14:0ACP), reversed
   acyl carrier protein + CO2 + H2O + Myristoyl-ACP (n-C14:0ACP) + 2 NADP+ -> Dodecanoyl-ACP (n-C12:0ACP) + 3 H+ + Malonyl-[acyl-carrier protein] + 2 NADPH  (cytosol)
   MetaNetX MNXR55397

5. 3-oxoacyl-[acyl-carrier-protein] synthase (n-C14:0), EC 2.3.1.41
   Dodecanoyl-ACP (n-C12:0ACP) + H+ + Malonyl-[acyl-carrier protein] -> 3-Oxotetradecanoyl-[acyl-carrier protein] + acyl carrier protein + CO2  (cytosol)
   Genes: (unknown gene and F916_RS10330) or (F916_RS04675 or F916_RS08320)
   MetaNetX MNXR81382

6. 3-oxoacyl-[acyl-carrier-protein] reductase (n-C14:0), EC 1.1.1.100
   3-Oxotetradecanoyl-[acyl-carrier protein] + H+ + NADPH <-> (R)-3-Hydroxytetradecanoyl-[acyl-carrier protein] + NADP+  (cytosol)
   Genes: F916_RS14105 or F916_RS08110 or F916_RS08780 or F916_RS15010 or F916_RS08845
   MetaNetX MNXR68185

7. 3-hydroxyacyl-[acyl-carrier-protein] dehydratase (n-C14:0), EC 4.2.1.59
   (R)-3-Hydroxytetradecanoyl-[acyl-carrier protein] -> H2O + trans-Tetradec-2-enoyl-[acyl-carrier protein]  (cytosol)
   MetaNetX MNXR68170

8. enoyl-[acyl-carrier-protein] reductase (NADH) (n-C14:0), EC 1.3.1.9
   H+ + NADH + trans-Tetradec-2-enoyl-[acyl-carrier protein] -> Myristoyl-ACP (n-C14:0ACP) + NAD+  (cytosol)
   Genes: F916_RS06920
   MetaNetX MNXR68773

9. 3-oxoacyl-[acyl-carrier-protein] synthase (n-C16:0), EC 2.3.1.41
   H+ + Malonyl-[acyl-carrier protein] + Myristoyl-ACP (n-C14:0ACP) -> 3-Oxohexadecanoyl-[acyl-carrier protein] + acyl carrier protein + CO2  (cytosol)
   Genes: (unknown gene and F916_RS10330) or (F916_RS04675 or F916_RS08320)
   MetaNetX MNXR81383

10. 3-oxoacyl-[acyl-carrier-protein] reductase (n-C16:0), EC 1.1.1.100
   3-Oxohexadecanoyl-[acyl-carrier protein] + H+ + NADPH <-> R-3-hydroxypalmitoyl-[acyl-carrier protein] + NADP+  (cytosol)
   Genes: F916_RS14105 or F916_RS08780 or F916_RS08110 or F916_RS15010 or F916_RS08845
   MetaNetX MNXR68186

11. 3-oxoacyl-[acyl-carrier-protein] synthase (n-C10:0), EC 2.3.1.41
   H+ + Malonyl-[acyl-carrier protein] + Octanoyl-ACP (n-C8:0ACP) -> 3-Oxodecanoyl-[acyl-carrier protein] + acyl carrier protein + CO2  (cytosol)
   Genes: (unknown gene and F916_RS10330) or (F916_RS04675 or F916_RS08320)
   MetaNetX MNXR81380

12. 3-oxoacyl-[acyl-carrier-protein] reductase (n-C10:0), EC 1.1.1.100
   3-Oxodecanoyl-[acyl-carrier protein] + H+ + NADPH <-> (R)-3-Hydroxydecanoyl-[acyl-carrier protein] + NADP+  (cytosol)
   Genes: F916_RS08845 or F916_RS15010 or F916_RS08780 or F916_RS08110 or F916_RS14105
   MetaNetX MNXR68183

13. 3-hydroxyacyl-[acyl-carrier-protein] dehydratase (n-C10:0), EC 4.2.1.59
   (R)-3-Hydroxydecanoyl-[acyl-carrier protein] -> H2O + trans-Dec-2-enoyl-[acyl-carrier protein]  (cytosol)
   MetaNetX MNXR68167

14. enoyl-[acyl-carrier-protein] reductase (NADH) (n-C10:0), EC 1.3.1.9
   H+ + NADH + trans-Dec-2-enoyl-[acyl-carrier protein] -> Decanoyl-ACP (n-C10:0ACP) + NAD+  (cytosol)
   Genes: F916_RS06920
   MetaNetX MNXR68768

15. 3-oxoacyl-[acyl-carrier-protein] synthase (n-C12:0), EC 2.3.1.41
   Decanoyl-ACP (n-C10:0ACP) + H+ + Malonyl-[acyl-carrier protein] -> 3-Oxododecanoyl-[acyl-carrier protein] + acyl carrier protein + CO2  (cytosol)
   Genes: (unknown gene and F916_RS10330) or (F916_RS08320 or F916_RS04675)
   MetaNetX MNXR81381

16. 3-oxoacyl-[acyl-carrier-protein] reductase (n-C12:0), EC 1.1.1.100
   3-Oxododecanoyl-[acyl-carrier protein] + H+ + NADPH <-> (R)-3-Hydroxydodecanoyl-[acyl-carrier protein] + NADP+  (cytosol)
   Genes: F916_RS08845 or F916_RS15010 or F916_RS08780 or F916_RS08110 or F916_RS14105
   MetaNetX MNXR68184

17. 3-hydroxyacyl-[acyl-carrier-protein] dehydratase (n-C12:0), EC 4.2.1.59
   (R)-3-Hydroxydodecanoyl-[acyl-carrier protein] -> H2O + trans-Dodec-2-enoyl-[acyl-carrier protein]  (cytosol)
   MetaNetX MNXR68168

18. enoyl-[acyl-carrier-protein] reductase (NADH) (n-C12:0), EC 1.3.1.9
   H+ + NADH + trans-Dodec-2-enoyl-[acyl-carrier protein] -> Dodecanoyl-ACP (n-C12:0ACP) + NAD+  (cytosol)
   Genes: F916_RS06920
   MetaNetX MNXR68770

19. 10-methyl-dodecanoyl-ACPmalonyl-[acyl-carrier-protein] C-acyltransferase (decarboxylating), EC 2.3.1.41
   10-methyl-dodecanoyl-ACP + H+ + Malonyl-[acyl-carrier protein] -> 12-methyl-3-oxo-tetra-decanoyl-ACP + acyl carrier protein + CO2  (cytosol)
   Genes: unknown gene and F916_RS10330
   MetaNetX MNXR47558

20. 12-methyl-3-oxo-tetra-decanoyl-ACPNADP+ oxidoreductase, EC 1.1.1.100
   12-methyl-3-oxo-tetra-decanoyl-ACP + H+ + NADPH <-> 12-methyl-3-hydroxy-tetra-decanoyl-ACP + NADP+  (cytosol)
   Genes: F916_RS14105 or F916_RS08110 or F916_RS08780 or F916_RS15010 or F916_RS08845
   MetaNetX MNXR27650

21. 12-methyl-3-hydroxy-tetra-decanoyl-ACP hydro-lyase, EC 4.2.1.59
   12-methyl-3-hydroxy-tetra-decanoyl-ACP -> 12-methyl-trans-tetra-dec-2-enoyl-ACP + H2O  (cytosol)
   MetaNetX MNXR27651

22. 12-methyl-trans-tetra-dec-2-enoyl-ACPNAD+ oxidoreductase (A-specific), EC 1.3.1.9
   12-methyl-trans-tetra-dec-2-enoyl-ACP + H+ + NADH -> 12-methyl-tetra-decanoyl-ACP + NAD+  (cytosol)
   Genes: F916_RS06920
   MetaNetX MNXR27711

23. 12-methyl-tetra-decanoyl-ACPmalonyl-[acyl-carrier-protein] C-acyltransferase (decarboxylating), EC 2.3.1.41
   12-methyl-tetra-decanoyl-ACP + H+ + Malonyl-[acyl-carrier protein] -> 14-methyl-3-oxo-hexa-decanoyl-ACP + acyl carrier protein + CO2  (cytosol)
   Genes: F916_RS10330 and unknown gene
   MetaNetX MNXR47559

24. 14-methyl-3-oxo-hexa-decanoyl-ACPNADP+ oxidoreductase, EC 1.1.1.100
   14-methyl-3-oxo-hexa-decanoyl-ACP + H+ + NADPH <-> 14-methyl-3-hydroxy-hexa-decanoyl-ACP + NADP+  (cytosol)
   Genes: F916_RS15010 or F916_RS08845 or F916_RS14105 or F916_RS08780 or F916_RS08110
   MetaNetX MNXR27654

25. 14-methyl-3-hydroxy-hexa-decanoyl-ACP hydro-lyase, EC 4.2.1.59
   14-methyl-3-hydroxy-hexa-decanoyl-ACP -> 14-methyl-trans-hexa-dec-2-enoyl-ACP + H2O  (cytosol)
   MetaNetX MNXR27655

26. 14-methyl-trans-hexa-dec-2-enoyl-ACPNAD+ oxidoreductase (A-specific), EC 1.3.1.9
   14-methyl-trans-hexa-dec-2-enoyl-ACP + H+ + NADH -> 14-methyl-hexa-decanoyl-ACP + NAD+  (cytosol)
   Genes: F916_RS06920
   MetaNetX MNXR27712

27. 11-methyl-dodecanoyl-ACPmalonyl-[acyl-carrier-protein] C-acyltransferase (decarboxylating), EC 2.3.1.41
   11-methyl-dodecanoyl-ACP + H+ + Malonyl-[acyl-carrier protein] -> 13-methyl-3-oxo-tetra-decanoyl-ACP + acyl carrier protein + CO2  (cytosol)
   Genes: unknown gene and F916_RS10330
   MetaNetX MNXR47565

28. 13-methyl-3-oxo-tetra-decanoyl-ACPNADP+ oxidoreductase, EC 1.1.1.100
   13-methyl-3-oxo-tetra-decanoyl-ACP + H+ + NADPH <-> 13-methyl-3-hydroxy-tetra-decanoyl-ACP + NADP+  (cytosol)
   Genes: F916_RS08845 or F916_RS15010 or F916_RS08780 or F916_RS08110 or F916_RS14105
   MetaNetX MNXR27675

29. 13-methyl-3-hydroxy-tetra-decanoyl-ACP hydro-lyase, EC 4.2.1.59
   13-methyl-3-hydroxy-tetra-decanoyl-ACP -> 13-methyl-trans-tetra-dec-2-enoyl-ACP + H2O  (cytosol)
   MetaNetX MNXR27676

30. 13-methyl-trans-tetra-dec-2-enoyl-ACPNAD+ oxidoreductase (A-specific), EC 1.3.1.9
   13-methyl-trans-tetra-dec-2-enoyl-ACP + H+ + NADH -> 13-methyl-tetra-decanoyl-ACP + NAD+  (cytosol)
   Genes: F916_RS06920
   MetaNetX MNXR27717

31. 13-methyl-tetra-decanoyl-ACPmalonyl-[acyl-carrier-protein] C-acyltransferase (decarboxylating), EC 2.3.1.41
   13-methyl-tetra-decanoyl-ACP + H+ + Malonyl-[acyl-carrier protein] -> 15-methyl-3-oxo-hexa-decanoyl-ACP + acyl carrier protein + CO2  (cytosol)
   Genes: unknown gene and F916_RS10330
   MetaNetX MNXR47566

32. 15-methyl-3-oxo-hexa-decanoyl-ACPNADP+ oxidoreductase, EC 1.1.1.100
   15-methyl-3-oxo-hexa-decanoyl-ACP + H+ + NADPH <-> 15-methyl-3-hydroxy-hexa-decanoyl-ACP + NADP+  (cytosol)
   Genes: F916_RS14105 or F916_RS08110 or F916_RS08780 or F916_RS15010 or F916_RS08845
   MetaNetX MNXR27679

33. 15-methyl-3-hydroxy-hexa-decanoyl-ACP hydro-lyase, EC 4.2.1.59
   15-methyl-3-hydroxy-hexa-decanoyl-ACP -> 15-methyl-trans-hexa-dec-2-enoyl-ACP + H2O  (cytosol)
   MetaNetX MNXR27680

34. 15-methyl-trans-hexa-dec-2-enoyl-ACPNAD+ oxidoreductase (A-specific), EC 1.3.1.9
   15-methyl-trans-hexa-dec-2-enoyl-ACP + H+ + NADH -> 15-methyl-hexa-decanoyl-ACP + NAD+  (cytosol)
   Genes: F916_RS06920
   MetaNetX MNXR27718

35. 12-methyl-tridecanoyl-ACPmalonyl-[acyl-carrier-protein] C-acyltransferase (decarboxylating), EC 2.3.1.41
   12-methyl-tridecanoyl-ACP + H+ + Malonyl-[acyl-carrier protein] -> 14-methyl-3-oxo-pentadecanoyl-ACP + acyl carrier protein + CO2  (cytosol)
   Genes: F916_RS10330 and unknown gene
   MetaNetX MNXR47573

36. 14-methyl-3-oxo-pentadecanoyl-ACPNADP+ oxidoreductase, EC 1.1.1.100
   14-methyl-3-oxo-pentadecanoyl-ACP + H+ + NADPH <-> 14-methyl-3-hydroxy-pentadecanoyl-ACP + NADP+  (cytosol)
   Genes: F916_RS08845 or F916_RS15010 or F916_RS08780 or F916_RS08110 or F916_RS14105
   MetaNetX MNXR27704

37. 3-oxoacyl-[acyl-carrier-protein] synthase (n-C18:0), EC 2.3.1.41
   H+ + Malonyl-[acyl-carrier protein] + Palmitoyl-ACP (n-C16:0ACP) -> 3-Oxooctadecanoyl-[acyl-carrier protein] + acyl carrier protein + CO2  (cytosol)
   Genes: F916_RS10330 and unknown gene
   MetaNetX MNXR79893

38. 3-oxoacyl-[acyl-carrier-protein] reductase (n-C18:0), EC 1.1.1.100
   3-Oxooctadecanoyl-[acyl-carrier protein] + H+ + NADPH <-> (R)-3-Hydroxyoctadecanoyl-[acyl-carrier protein] + NADP+  (cytosol)
   Genes: F916_RS15010 or F916_RS08845 or F916_RS14105 or F916_RS08110 or F916_RS08780
   MetaNetX MNXR27735

39. 3-hydroxyacyl-[acyl-carrier-protein] dehydratase (n-C18:0), EC 4.2.1.59
   (R)-3-Hydroxyoctadecanoyl-[acyl-carrier protein] -> H2O + trans-octadec-2-enoyl-[acyl-carrier protein]  (cytosol)
   MetaNetX MNXR27736

40. enoyl-[acyl-carrier-protein] reductase (NADH) (n-C18:0), EC 1.3.1.9
   H+ + NADH + trans-octadec-2-enoyl-[acyl-carrier protein] -> NAD+ + Octadecanoyl-ACP (n-C18:0ACP)  (cytosol)
   Genes: F916_RS06920
   MetaNetX MNXR27738

41. 2-methylpropionyl-ACPmalonyl-[acyl-carrier-protein] C-acyltransferase (decarboxylating), EC 2.3.1.41
   2-methylpropionyl-ACP,isobutyryl-ACP + H+ + Malonyl-[acyl-carrier protein] -> 4-methyl-3-oxo-pentanoyl-ACP + acyl carrier protein + CO2  (cytosol)
   Genes: F916_RS10330 and unknown gene
   MetaNetX MNXR47568

42. 4-methyl-3-oxo-pentanoyl-ACPNADP+ oxidoreductase, EC 1.1.1.100
   4-methyl-3-oxo-pentanoyl-ACP + H+ + NADPH <-> 4-methyl-3-hydroxy-pentanoyl-ACP + NADP+  (cytosol)
   Genes: F916_RS14105 or F916_RS08780 or F916_RS08110 or F916_RS15010 or F916_RS08845
   MetaNetX MNXR27684

43. 3-methylbutanoyl-ACPmalonyl-[acyl-carrier-protein] C-acyltransferase (decarboxylating), EC 2.3.1.41
   3-methylbutanoyl-ACP,isovaleryl-ACP + H+ + Malonyl-[acyl-carrier protein] -> 5-methyl-3-oxo-hexanoyl-ACP + acyl carrier protein + CO2  (cytosol)
   Genes: F916_RS10330 and unknown gene
   MetaNetX MNXR47561

44. 5-methyl-3-oxo-hexanoyl-ACPNADP+ oxidoreductase, EC 1.1.1.100
   5-methyl-3-oxo-hexanoyl-ACP + H+ + NADPH <-> 5-methyl-3-hydroxy-hexanoyl-ACP + NADP+  (cytosol)
   Genes: F916_RS14105 or F916_RS08110 or F916_RS08780 or F916_RS15010 or F916_RS08845
   MetaNetX MNXR27659

45. 5-methyl-3-hydroxy-hexanoyl-ACP hydro-lyase, EC 4.2.1.59
   5-methyl-3-hydroxy-hexanoyl-ACP -> 5-methyl-trans-hex-2-enoyl-ACP + H2O  (cytosol)
   MetaNetX MNXR27660

46. 5-methyl-trans-hex-2-enoyl-ACPNAD+ oxidoreductase (A-specific), EC 1.3.1.9
   5-methyl-trans-hex-2-enoyl-ACP + H+ + NADH -> 5-methyl-hexanoyl-ACP + NAD+  (cytosol)
   Genes: F916_RS06920
   MetaNetX MNXR27713

47. 5-methyl-hexanoyl-ACPmalonyl-[acyl-carrier-protein] C-acyltransferase (decarboxylating), EC 2.3.1.41
   5-methyl-hexanoyl-ACP + H+ + Malonyl-[acyl-carrier protein] -> 7-methyl-3-oxo-octanoyl-ACP + acyl carrier protein + CO2  (cytosol)
   Genes: F916_RS10330 and unknown gene
   MetaNetX MNXR47562

48. 7-methyl-3-oxo-octanoyl-ACPNADP+ oxidoreductase, EC 1.1.1.100
   7-methyl-3-oxo-octanoyl-ACP + H+ + NADPH <-> 7-methyl-3-hydroxy-octanoyl-ACP + NADP+  (cytosol)
   Genes: F916_RS08845 or F916_RS15010 or F916_RS08780 or F916_RS08110 or F916_RS14105
   MetaNetX MNXR27663

49. 7-methyl-3-hydroxy-octanoyl-ACP hydro-lyase, EC 4.2.1.59
   7-methyl-3-hydroxy-octanoyl-ACP -> 7-methyl-trans-oct-2-enoyl-ACP + H2O  (cytosol)
   MetaNetX MNXR27664

50. 7-methyl-trans-oct-2-enoyl-ACPNAD+ oxidoreductase (A-specific), EC 1.3.1.9
   7-methyl-trans-oct-2-enoyl-ACP + H+ + NADH -> 7-methyl-octanoyl-ACP + NAD+  (cytosol)
   Genes: F916_RS06920
   MetaNetX MNXR27714

51. 7-methyl-octanoyl-ACPmalonyl-[acyl-carrier-protein] C-acyltransferase (decarboxylating), EC 2.3.1.41
   7-methyl-octanoyl-ACP + H+ + Malonyl-[acyl-carrier protein] -> 9-methyl-3-oxo-decanoyl-ACP + acyl carrier protein + CO2  (cytosol)
   Genes: unknown gene and F916_RS10330
   MetaNetX MNXR47563

52. 9-methyl-3-oxo-decanoyl-ACPNADP+ oxidoreductase, EC 1.1.1.100
   9-methyl-3-oxo-decanoyl-ACP + H+ + NADPH <-> 9-methyl-3-hydroxy-decanoyl-ACP + NADP+  (cytosol)
   Genes: F916_RS14105 or F916_RS08780 or F916_RS08110 or F916_RS15010 or F916_RS08845
   MetaNetX MNXR27667

53. 9-methyl-3-hydroxy-decanoyl-ACP hydro-lyase, EC 4.2.1.59
   9-methyl-3-hydroxy-decanoyl-ACP -> 9-methyl-trans-dec-2-enoyl-ACP + H2O  (cytosol)
   MetaNetX MNXR27668

54. 9-methyl-trans-dec-2-enoyl-ACPNAD+ oxidoreductase (A-specific), EC 1.3.1.9
   9-methyl-trans-dec-2-enoyl-ACP + H+ + NADH -> 9-methyl-decanoyl-ACP + NAD+  (cytosol)
   Genes: F916_RS06920
   MetaNetX MNXR27715

55. 9-methyl-decanoyl-ACPmalonyl-[acyl-carrier-protein] C-acyltransferase (decarboxylating), EC 2.3.1.41
   9-methyl-decanoyl-ACP + H+ + Malonyl-[acyl-carrier protein] -> 11-methyl-3-oxo-dodecanoyl-ACP + acyl carrier protein + CO2  (cytosol)
   Genes: unknown gene and F916_RS10330
   MetaNetX MNXR47564

56. 11-methyl-3-oxo-dodecanoyl-ACPNADP+ oxidoreductase, EC 1.1.1.100
   11-methyl-3-oxo-dodecanoyl-ACP + H+ + NADPH <-> 11-methyl-3-hydroxy-dodecanoyl-ACP + NADP+  (cytosol)
   Genes: F916_RS08845 or F916_RS15010 or F916_RS08110 or F916_RS08780 or F916_RS14105
   MetaNetX MNXR27671

57. 11-methyl-3-hydroxy-dodecanoyl-ACP hydro-lyase, EC 4.2.1.59
   11-methyl-3-hydroxy-dodecanoyl-ACP -> 11-methyl-trans-dodec-2-enoyl-ACP + H2O  (cytosol)
   MetaNetX MNXR27672

58. 11-methyl-trans-dodec-2-enoyl-ACPNAD+ oxidoreductase (A-specific), EC 1.3.1.9
   11-methyl-trans-dodec-2-enoyl-ACP + H+ + NADH -> 11-methyl-dodecanoyl-ACP + NAD+  (cytosol)
   Genes: F916_RS06920
   MetaNetX MNXR27716

59. 4-methyl-3-oxo-hexanoyl-ACPmalonyl-[acyl-carrier-protein] C-acyltransferase (decarboxylating), EC 2.3.1.41
   2-methylbutanoyl-ACP,2-methylbutyryl-ACP + H+ + Malonyl-[acyl-carrier protein] -> 4-methyl-3-oxo-hexanoyl-ACP + acyl carrier protein + CO2  (cytosol)
   Genes: unknown gene and F916_RS10330
   MetaNetX MNXR47554

60. 4-methyl-3-oxo-hexanoyl-ACPNADP+ oxidoreductase, EC 1.1.1.100
   4-methyl-3-oxo-hexanoyl-ACP + H+ + NADPH <-> 4-methyl-3-hydroxy-hexanoyl-ACP + NADP+  (cytosol)
   Genes: F916_RS08845 or F916_RS15010 or F916_RS08780 or F916_RS08110 or F916_RS14105
   MetaNetX MNXR27634

61. 4-methyl-3-hydroxy-hexanoyl-ACP hydro-lyase, EC 4.2.1.59
   4-methyl-3-hydroxy-hexanoyl-ACP -> 4-methyl-trans-hex-2-enoyl-ACP + H2O  (cytosol)
   MetaNetX MNXR27635

62. 4-methyl-trans-hex-2-enoyl-ACPNAD+ oxidoreductase (A-specific), EC 1.3.1.9
   4-methyl-trans-hex-2-enoyl-ACP + H+ + NADH -> 4-methyl-hexanoyl-ACP + NAD+  (cytosol)
   Genes: F916_RS06920
   MetaNetX MNXR27707

63. 4-methyl-hexanoyl-ACPmalonyl-[acyl-carrier-protein] C-acyltransferase (decarboxylating), EC 2.3.1.41
   4-methyl-hexanoyl-ACP + H+ + Malonyl-[acyl-carrier protein] -> 6-methyl-3-oxo-octanoyl-ACP + acyl carrier protein + CO2  (cytosol)
   Genes: F916_RS10330 and unknown gene
   MetaNetX MNXR47555

64. 6-methyl-3-oxo-octanoyl-ACPNADP+ oxidoreductase, EC 1.1.1.100
   6-methyl-3-oxo-octanoyl-ACP + H+ + NADPH <-> 6-methyl-3-hydroxy-octanoyl-ACP + NADP+  (cytosol)
   Genes: F916_RS08110 or F916_RS08780 or F916_RS14105 or F916_RS08845 or F916_RS15010
   MetaNetX MNXR27638

65. 6-methyl-3-hydroxy-octanoyl-ACP hydro-lyase, EC 4.2.1.59
   6-methyl-3-hydroxy-octanoyl-ACP -> 6-methyl-trans-oct-2-enoyl-ACP + H2O  (cytosol)
   MetaNetX MNXR27639

66. 6-methyl-trans-oct-2-enoyl-ACPNAD+ oxidoreductase (A-specific), EC 1.3.1.9
   6-methyl-trans-oct-2-enoyl-ACP + H+ + NADH -> 6-methyl-octanoyl-ACP + NAD+  (cytosol)
   Genes: F916_RS06920
   MetaNetX MNXR27708

67. 6-methyl-octanoyl-ACPmalonyl-[acyl-carrier-protein] C-acyltransferase (decarboxylating), EC 2.3.1.41
   6-methyl-octanoyl-ACP + H+ + Malonyl-[acyl-carrier protein] -> 8-methyl-3-oxo-decanoyl-ACP + acyl carrier protein + CO2  (cytosol)
   Genes: unknown gene and F916_RS10330
   MetaNetX MNXR47556

68. 8-methyl-3-oxo-decanoyl-ACPNADP+ oxidoreductase, EC 1.1.1.100
   8-methyl-3-oxo-decanoyl-ACP + H+ + NADPH <-> 8-methyl-3-hydroxy-decanoyl-ACP + NADP+  (cytosol)
   Genes: F916_RS08845 or F916_RS15010 or F916_RS08780 or F916_RS08110 or F916_RS14105
   MetaNetX MNXR27642

69. 8-methyl-3-hydroxy-decanoyl-ACP hydro-lyase, EC 4.2.1.59
   8-methyl-3-hydroxy-decanoyl-ACP -> 8-methyl-trans-dec-2-enoyl-ACP + H2O  (cytosol)
   MetaNetX MNXR27643

70. 8-methyl-trans-dec-2-enoyl-ACPNAD+ oxidoreductase (A-specific), EC 1.3.1.9
   8-methyl-trans-dec-2-enoyl-ACP + H+ + NADH -> 8-methyl-decanoyl-ACP + NAD+  (cytosol)
   Genes: F916_RS06920
   MetaNetX MNXR27709

71. 8-methyl-decanoyl-ACPmalonyl-[acyl-carrier-protein] C-acyltransferase (decarboxylating), EC 2.3.1.41
   8-methyl-decanoyl-ACP + H+ + Malonyl-[acyl-carrier protein] -> 10-methyl-3-oxo-dodecanoyl-ACP + acyl carrier protein + CO2  (cytosol)
   Genes: F916_RS10330 and unknown gene
   MetaNetX MNXR47557

72. 10-methyl-3-oxo-dodecanoyl-ACPNADP+ oxidoreductase, EC 1.1.1.100
   10-methyl-3-oxo-dodecanoyl-ACP + H+ + NADPH <-> 10-methyl-3-hydroxy-dodecanoyl-ACP + NADP+  (cytosol)
   Genes: F916_RS14105 or F916_RS08780 or F916_RS08110 or F916_RS15010 or F916_RS08845
   MetaNetX MNXR27646

73. 10-methyl-3-hydroxy-dodecanoyl-ACP hydro-lyase, EC 4.2.1.59
   10-methyl-3-hydroxy-dodecanoyl-ACP -> 10-methyl-trans-dodec-2-enoyl-ACP + H2O  (cytosol)
   MetaNetX MNXR27647

74. 10-methyl-trans-dodec-2-enoyl-ACPNAD+ oxidoreductase (A-specific), EC 1.3.1.9
   10-methyl-trans-dodec-2-enoyl-ACP + H+ + NADH -> 10-methyl-dodecanoyl-ACP + NAD+  (cytosol)
   Genes: F916_RS06920
   MetaNetX MNXR27710

75. 4-methyl-pentanoyl-ACPmalonyl-[acyl-carrier-protein] C-acyltransferase (decarboxylating), EC 2.3.1.41
   4-methyl-pentanoyl-ACP + H+ + Malonyl-[acyl-carrier protein] -> 6-methyl-3-oxo-heptanoyl-ACP + acyl carrier protein + CO2  (cytosol)
   Genes: F916_RS10330 and unknown gene
   MetaNetX MNXR47569

76. 6-methyl-3-oxo-heptanoyl-ACPNADP+ oxidoreductase, EC 1.1.1.100
   6-methyl-3-oxo-heptanoyl-ACP + H+ + NADPH <-> 6-methyl-3-hydroxy-heptanoyl-ACP + NADP+  (cytosol)
   Genes: F916_RS15010 or F916_RS08845 or F916_RS14105 or F916_RS08110 or F916_RS08780
   MetaNetX MNXR27688

77. 3-oxoacyl-[acyl-carrier-protein] synthase (n-C6:0), EC 2.3.1.41
   Butyryl-ACP (n-C4:0ACP) + H+ + Malonyl-[acyl-carrier protein] -> 3-Oxohexanoyl-[acyl-carrier protein] + acyl carrier protein + CO2  (cytosol)
   Genes: (unknown gene and F916_RS10330) or (F916_RS08320 or F916_RS04675)
   MetaNetX MNXR81385

78. 3-oxoacyl-[acyl-carrier-protein] reductase (n-C6:0), EC 1.1.1.100
   3-Oxohexanoyl-[acyl-carrier protein] + H+ + NADPH <-> (R)-3-Hydroxyhexanoyl-[acyl-carrier protein] + NADP+  (cytosol)
   Genes: F916_RS08845 or F916_RS15010 or F916_RS08110 or F916_RS08780 or F916_RS14105
   MetaNetX MNXR68190

79. 3-hydroxyacyl-[acyl-carrier-protein] dehydratase (n-C6:0), EC 4.2.1.59
   (R)-3-Hydroxyhexanoyl-[acyl-carrier protein] -> H2O + trans-Hex-2-enoyl-[acyl-carrier protein]  (cytosol)
   MetaNetX MNXR68177

80. enoyl-[acyl-carrier-protein] reductase (NADH) (n-C6:0), EC 1.3.1.9
   H+ + NADH + trans-Hex-2-enoyl-[acyl-carrier protein] -> Hexanoyl-ACP (n-C6:0ACP) + NAD+  (cytosol)
   Genes: F916_RS06920
   MetaNetX MNXR68780

81. 3-oxoacyl-[acyl-carrier-protein] synthase (n-C8:0), EC 2.3.1.41
   H+ + Hexanoyl-ACP (n-C6:0ACP) + Malonyl-[acyl-carrier protein] -> 3-Oxooctanoyl-[acyl-carrier protein] + acyl carrier protein + CO2  (cytosol)
   Genes: (unknown gene and F916_RS10330) or (F916_RS08320 or F916_RS04675)
   MetaNetX MNXR81386

82. 3-oxoacyl-[acyl-carrier-protein] reductase (n-C8:0), EC 1.1.1.100
   3-Oxooctanoyl-[acyl-carrier protein] + H+ + NADPH <-> (R)-3-Hydroxyoctanoyl-[acyl-carrier protein] + NADP+  (cytosol)
   Genes: F916_RS14105 or F916_RS08110 or F916_RS08780 or F916_RS15010 or F916_RS08845
   MetaNetX MNXR68191

83. 3-hydroxyacyl-[acyl-carrier-protein] dehydratase (n-C8:0), EC 4.2.1.59
   (R)-3-Hydroxyoctanoyl-[acyl-carrier protein] -> H2O + trans-Oct-2-enoyl-[acyl-carrier protein]  (cytosol)
   MetaNetX MNXR68178

84. enoyl-[acyl-carrier-protein] reductase (NADH) (n-C8:0), EC 1.3.1.9
   H+ + NADH + trans-Oct-2-enoyl-[acyl-carrier protein] -> NAD+ + Octanoyl-ACP (n-C8:0ACP)  (cytosol)
   Genes: F916_RS06920
   MetaNetX MNXR68782

85. 6-methyl-heptanoyl-ACPmalonyl-[acyl-carrier-protein] C-acyltransferase (decarboxylating), EC 2.3.1.41
   6-methyl-heptanoyl-ACP + H+ + Malonyl-[acyl-carrier protein] -> 8-methyl-3-oxo-nonanoyl-ACP + acyl carrier protein + CO2  (cytosol)
   Genes: unknown gene and F916_RS10330
   MetaNetX MNXR47570

86. 8-methyl-3-oxo-nonanoyl-ACPNADP+ oxidoreductase, EC 1.1.1.100
   8-methyl-3-oxo-nonanoyl-ACP + H+ + NADPH <-> 8-methyl-3-hydroxy-nonanoyl-ACP + NADP+  (cytosol)
   Genes: F916_RS08780 or F916_RS08110 or F916_RS14105 or F916_RS08845 or F916_RS15010
   MetaNetX MNXR27692

87. 8-methyl-nonanoyl-ACPmalonyl-[acyl-carrier-protein] C-acyltransferase (decarboxylating), EC 2.3.1.41
   8-methyl-nonanoyl-ACP + H+ + Malonyl-[acyl-carrier protein] -> 10-methyl-3-oxo-undecanoyl-ACP + acyl carrier protein + CO2  (cytosol)
   Genes: unknown gene and F916_RS10330
   MetaNetX MNXR47571

88. 10-methyl-3-oxo-undecanoyl-ACPNADP+ oxidoreductase, EC 1.1.1.100
   10-methyl-3-oxo-undecanoyl-ACP + H+ + NADPH <-> 10-methyl-3-hydroxy-undecanoyl-ACP + NADP+  (cytosol)
   Genes: F916_RS08110 or F916_RS08780 or F916_RS14105 or F916_RS08845 or F916_RS15010
   MetaNetX MNXR27696

89. beta-ketoacyl-ACP synthase, EC 2.3.1.41
   Acetyl-ACP + H+ + Malonyl-[acyl-carrier protein] -> acyl carrier protein + Acetoacetyl-ACP + CO2  (cytosol)
   Genes: (unknown gene and F916_RS10330) or (F916_RS04675 or F916_RS08320)
   MetaNetX MNXR83172

90. 3-oxoacyl-[acyl-carrier-protein] reductase (n-C4:0), EC 1.1.1.100
   Acetoacetyl-ACP + H+ + NADPH <-> (3R)-3-Hydroxyacyl-[acyl-carrier protein] + NADP+  (cytosol)
   Genes: F916_RS14105 or F916_RS08110 or F916_RS08780 or F916_RS15010 or F916_RS08845
   MetaNetX MNXR74285

91. 3-hydroxyacyl-[acyl-carrier-protein] dehydratase (n-C4:0), EC 4.2.1.59
   (3R)-3-Hydroxyacyl-[acyl-carrier protein] -> But-2-enoyl-[acyl-carrier protein] + H2O  (cytosol)
   MetaNetX MNXR71008

92. enoyl-[acyl-carrier-protein] reductase (NADH) (n-C4:0), EC 1.3.1.9
   But-2-enoyl-[acyl-carrier protein] + H+ + NADH -> Butyryl-ACP (n-C4:0ACP) + NAD+  (cytosol)
   Genes: F916_RS06920

93. 12-methyl-trans-tridec-2-enoyl-ACPNAD+ oxidoreductase (A-specific), EC 1.3.1.9
   12-methyl-trans-tridec-2-enoyl-ACP + H+ + NADH -> 12-methyl-tridecanoyl-ACP + NAD+  (cytosol)
   Genes: F916_RS06920
   MetaNetX MNXR27723

94. 14-methyl-trans-pentadec-2-enoyl-ACPNAD+ oxidoreductase (A-specific), EC 1.3.1.9
   14-methyl-trans-pentadec-2-enoyl-ACP + H+ + NADH -> 14-methyl-pentadecanoyl-ACP + NAD+  (cytosol)
   Genes: F916_RS06920
   MetaNetX MNXR27724

95. enoyl-[acyl-carrier-protein] reductase (NADH) (n-C16:0), EC 1.3.1.9
   H+ + NADH + trans-Hexadec-2-enoyl-[acyl-carrier protein] -> NAD+ + Palmitoyl-ACP (n-C16:0ACP)  (cytosol)
   Genes: F916_RS06920
   MetaNetX MNXR74372

96. 4-methyl-trans-pent-2-enoyl-ACPNAD+ oxidoreductase (A-specific), EC 1.3.1.9
   4-methyl-trans-pent-2-enoyl-ACP + H+ + NADH -> 4-methyl-pentanoyl-ACP + NAD+  (cytosol)
   Genes: F916_RS06920
   MetaNetX MNXR27719

97. 6-methyl-trans-hept-2-enoyl-ACPNAD+ oxidoreductase (A-specific), EC 1.3.1.9
   6-methyl-trans-hept-2-enoyl-ACP + H+ + NADH -> 6-methyl-heptanoyl-ACP + NAD+  (cytosol)
   Genes: F916_RS06920
   MetaNetX MNXR27720

98. 8-methyl-trans-non-2-enoyl-ACPNAD+ oxidoreductase (A-specific), EC 1.3.1.9
   8-methyl-trans-non-2-enoyl-ACP + H+ + NADH -> 8-methyl-nonanoyl-ACP + NAD+  (cytosol)
   Genes: F916_RS06920
   MetaNetX MNXR27721

99. 3-hydroxyacyl-CoA dehydratase (3-hydroxyisobutyryl-CoA), EC 4.2.1.17
   2-Methylprop-2-enoyl-CoA + H2O -> (S)-3-Hydroxyisobutyryl-CoA  (cytosol)
   Genes: F916_RS04770 or F916_RS17790 or F916_RS08715 or F916_RS11260 or F916_RS07095 or F916_RS05790
   MetaNetX MNXR32870

100. 2-Methylprop-2-enoyl-CoA (2-Methylbut-2-enoyl-CoA), EC 4.2.1.17
   2-methylcrotonoyl-CoA(4-) + H2O <-> (2S,3S)-3-hydroxy-2-methylbutanoyl-CoA(4-)  (cytosol)
   Genes: (F916_RS11260 or F916_RS05790 or F916_RS08715 or F916_RS07095 or F916_RS17790 or F916_RS04770) or F916_RS19160
   MetaNetX MNXR1873

101. 3-hydroxyacyl-CoA dehydrogenase (2-Methylacetoacetyl-CoA), EC 1.1.1.35
   (2S,3S)-3-hydroxy-2-methylbutanoyl-CoA(4-) + NAD+ <-> 2-methylacetoacetyl-CoA(4-) + H+ + NADH  (cytosol)
   Genes: (F916_RS15460 or F916_RS05790 or F916_RS11285 or F916_RS10650 or F916_RS19160) and F916_RS19160
   MetaNetX MNXR2909

102. Fatty-Acid- Coenzyme A Ligase (Tetradecanoate), EC 6.2.1.3
   ATP + CoA + tetradecanoate (n-C14:0) -> AMP + Diphosphate + Tetradecanoyl-CoA (n-C14:0CoA)  (cytosol)
   Genes: F916_RS06250 or F916_RS05230 or F916_RS11385

103. C160 Fatty Acid Activation, EC 6.2.1.3
   ATP + CoA + Hexadecanoate (n-C16:0) -> AMP + Palmitoyl-CoA (n-C16:0CoA) + Diphosphate  (cytosol)
   Genes: F916_RS05230 or F916_RS06250 or F916_RS11385

104. Fatty-Acid- Coenzyme A Ligase (Hexadecenoate)
   ATP + CoA + Hexadecenoate (n-C16:1) <-> AMP + Hexadecenoyl-CoA (n-C16:1CoA) + Diphosphate  (cytosol)
   Genes: F916_RS11385 or F916_RS05230 or F916_RS06250
   MetaNetX MNXR99156

105. C180 Fatty Acid Activation, EC 6.2.1.3
   ATP + CoA + octadecanoate (n-C18:0) -> AMP + Diphosphate + Stearoyl-CoA (n-C18:0CoA)  (cytosol)
   Genes: F916_RS06250 or F916_RS05230 or F916_RS11385

106. C181 Fatty Acid Activation, EC 6.2.1.3
   ATP + CoA + octadecenoate (n-C18:1) -> AMP + Octadecenoyl-CoA (n-C18:1CoA) + Diphosphate  (cytosol)
   Genes: F916_RS05230 or F916_RS06250 or F916_RS11385

107. fatty-acid--CoA ligase (ANTEISO15), EC 6.2.1.3
   ATP + CoA + Fatty acid (Anteiso-C15:0) <-> fa4coa,Anteiso-C15:0 CoA Anteisopentadecanoyl-CoA + AMP + Diphosphate  (cytosol)
   Genes: F916_RS11385 or F916_RS06250 or F916_RS05230
   MetaNetX MNXR27602

108. fatty-acid--CoA ligase (ANTEISO17), EC 6.2.1.3
   ATP + CoA + Fatty acid (Anteiso-C17:0) <-> fa12coa,Anteiso-C17:0 CoA Anteisoheptadecanoyl-CoA + AMP + Diphosphate  (cytosol)
   Genes: F916_RS06250 or F916_RS05230 or F916_RS11385
   MetaNetX MNXR27605

109. fatty-acid--CoA ligase (ISO14), EC 6.2.1.3
   ATP + CoA + Fatty acid (Iso-C14:0) <-> AMP + fa1coa,Iso-C14:0 CoA Isotetradecanoyl-CoA + Diphosphate  (cytosol)
   Genes: F916_RS06250 or F916_RS05230 or F916_RS11385
   MetaNetX MNXR27601

110. fatty-acid--CoA ligase (ISO15), EC 6.2.1.3
   ATP + CoA + Fatty acid (Iso-C15:0) <-> AMP + fa3coa,Iso-C15:0 CoA Isopentadecanoyl-CoA + Diphosphate  (cytosol)
   Genes: F916_RS06250 or F916_RS05230 or F916_RS11385
   MetaNetX MNXR27603

111. fatty-acid--CoA ligase (ISO16), EC 6.2.1.3
   ATP + CoA + Fatty acid (iso-C16:0) <-> AMP + fa6coa,Iso-C16:0 CoA Isohexadecanoyl-CoA + Diphosphate  (cytosol)
   Genes: F916_RS11385 or F916_RS06250 or F916_RS05230
   MetaNetX MNXR27604

112. fatty-acid--CoA ligase (ISO17), EC 6.2.1.3
   ATP + CoA + Fatty acid (Iso-C17:0) <-> AMP + fa11coa, Iso-C17:0 CoA Isoheptadecanoyl-CoA + Diphosphate  (cytosol)
   Genes: F916_RS11385 or F916_RS05230 or F916_RS06250
   MetaNetX MNXR27606

113. 3-hydroxyacyl-CoA dehydrogenase (acetoacetyl-CoA), EC 1.1.1.35
   Acetoacetyl-CoA + H+ + NADH <-> (S)-3-hydroxybutanoyl-CoA(4-) + NAD+  (cytosol)
   Genes: F916_RS19160 and (F916_RS19160 or F916_RS15460 or F916_RS11285 or F916_RS10650 or F916_RS05790)
   MetaNetX MNXR2899

114. 3-hydroxyacyl-CoA dehydratase (3-hydroxybutanoyl-CoA), EC 4.2.1.17
   (S)-3-hydroxybutanoyl-CoA(4-) <-> crotonoyl-CoA(4-) + H2O  (cytosol)
   Genes: F916_RS04770 or F916_RS11260 or F916_RS05790 or F916_RS08715 or F916_RS07095 or F916_RS17790
   MetaNetX MNXR1863

115. 3-hydroxyacyl-CoA dehydrogenase (3-oxohexanoyl-CoA), EC 1.1.1.35
   3-Oxohexanoyl-CoA + H+ + NADH <-> (S)-3-Hydroxyhexanoyl-CoA + NAD+  (cytosol)
   Genes: F916_RS19160 and (F916_RS05790 or F916_RS11285 or F916_RS10650 or F916_RS15460 or F916_RS19160)
   MetaNetX MNXR2901

116. 3-hydroxyacyl-CoA dehydrogenase (3-oxooctanoyl-CoA), EC 1.1.1.35
   3-Oxooctanoyl-CoA + H+ + NADH <-> (S)-3-Hydroxyoctanoyl-CoA + NAD+  (cytosol)
   Genes: (F916_RS19160 or F916_RS15460 or F916_RS11285 or F916_RS05790 or F916_RS10650) and F916_RS19160
   MetaNetX MNXR2902

117. 3-hydroxyacyl-CoA dehydratase (3-hydroxyoctanoyl-CoA), EC 4.2.1.17
   (S)-3-Hydroxyoctanoyl-CoA <-> H2O + trans-Oct-2-enoyl-CoA  (cytosol)
   Genes: F916_RS17790 or F916_RS11260 or F916_RS07095 or F916_RS08715 or F916_RS05790 or F916_RS04770
   MetaNetX MNXR1867

118. acyl-CoA dehydrogenase (octanoyl-CoA), reversed, EC 1.3.8.7, 1.3.8.8
   H+ + NADH + trans-Oct-2-enoyl-CoA -> NAD+ + Octanoyl-CoA (n-C8:0CoA)  (cytosol)
   Genes: F916_RS19720 or F916_RS14170 or F916_RS16105 or F916_RS04805 or F916_RS16385 or F916_RS19925
   MetaNetX MNXR415

119. 3-hydroxyacyl-CoA dehydrogenase (3-oxodecanoyl-CoA), EC 1.1.1.35
   3-Oxodecanoyl-CoA + H+ + NADH <-> (S)-3-Hydroxydecanoyl-CoA + NAD+  (cytosol)
   Genes: F916_RS19160 and (F916_RS19160 or F916_RS11285 or F916_RS10650 or F916_RS05790 or F916_RS15460)
   MetaNetX MNXR2903

120. 3-hydroxyacyl-CoA dehydratase (3-hydroxydecanoyl-CoA), EC 4.2.1.17
   (S)-3-Hydroxydecanoyl-CoA <-> trans-Dec-2-enoyl-CoA + H2O  (cytosol)
   Genes: F916_RS04770 or F916_RS07095 or F916_RS11260 or F916_RS08715 or F916_RS05790 or F916_RS17790
   MetaNetX MNXR1868

121. acyl-CoA dehydrogenase (decanoyl-CoA), reversed, EC 1.3.8.7, 1.3.8.8
   trans-Dec-2-enoyl-CoA + H+ + NADH -> Decanoyl-CoA (n-C10:0CoA) + NAD+  (cytosol)
   Genes: F916_RS04805 or F916_RS14170 or F916_RS16105 or F916_RS19720 or F916_RS19925 or F916_RS16385
   MetaNetX MNXR417

122. 3-hydroxyacyl-CoA dehydrogenase (3-oxododecanoyl-CoA), EC 1.1.1.35
   3-Oxododecanoyl-CoA + H+ + NADH <-> (S)-3-Hydroxydodecanoyl-CoA + NAD+  (cytosol)
   Genes: F916_RS19160 and (F916_RS19160 or F916_RS10650 or F916_RS11285 or F916_RS05790 or F916_RS15460)
   MetaNetX MNXR2904

123. 3-hydroxyacyl-CoA dehydratase (3-hydroxydodecanoyl-CoA), EC 4.2.1.17
   (S)-3-Hydroxydodecanoyl-CoA <-> trans-Dodec-2-enoyl-CoA + H2O  (cytosol)
   Genes: F916_RS04770 or F916_RS11260 or F916_RS07095 or F916_RS08715 or F916_RS05790 or F916_RS17790
   MetaNetX MNXR1869

124. acyl-CoA dehydrogenase (dodecanoyl-CoA), reversed, EC 1.3.8.7, 1.3.8.8
   trans-Dodec-2-enoyl-CoA + H+ + NADH -> Dodecanoyl-CoA (n-C12:0CoA) + NAD+  (cytosol)
   Genes: F916_RS04805 or F916_RS19720 or F916_RS16105 or F916_RS14170 or F916_RS19925 or F916_RS16385
   MetaNetX MNXR419

125. 3-hydroxyacyl-CoA dehydrogenase (3-oxotetradecanoyl-CoA), EC 1.1.1.35
   3-Oxotetradecanoyl-CoA + H+ + NADH <-> (S)-3-Hydroxytetradecanoyl-CoA + NAD+  (cytosol)
   Genes: (F916_RS19160 or F916_RS05790 or F916_RS11285 or F916_RS10650 or F916_RS15460) and F916_RS19160
   MetaNetX MNXR2905

126. 3-hydroxyacyl-CoA dehydratase (3-hydroxytetradecanoyl-CoA), EC 4.2.1.17
   (S)-3-Hydroxytetradecanoyl-CoA <-> H2O + trans-Tetradec-2-enoyl-CoA  (cytosol)
   Genes: F916_RS04770 or F916_RS05790 or F916_RS11260 or F916_RS08715 or F916_RS07095 or F916_RS17790
   MetaNetX MNXR1870

127. acyl-CoA dehydrogenase (tetradecanoyl-CoA), reversed, EC 1.3.8.7, 1.3.8.8
   H+ + NADH + trans-Tetradec-2-enoyl-CoA -> NAD+ + Tetradecanoyl-CoA (n-C14:0CoA)  (cytosol)
   Genes: F916_RS19925 or F916_RS16385 or F916_RS04805 or F916_RS14170 or F916_RS16105 or F916_RS19720
   MetaNetX MNXR421

128. 3-hydroxyacyl-CoA dehydrogenase (3-oxohexadecanoyl-CoA), EC 1.1.1.35
   3-oxopalmitoyl-CoA(4-) + H+ + NADH <-> (S)-3-Hydroxyhexadecanoyl-CoA + NAD+  (cytosol)
   Genes: F916_RS19160 and (F916_RS11285 or F916_RS05790 or F916_RS10650 or F916_RS15460 or F916_RS19160)
   MetaNetX MNXR2906

129. 3-hydroxyacyl-CoA dehydratase (3-hydroxyhexadecanoyl-CoA), EC 4.2.1.17
   (S)-3-Hydroxyhexadecanoyl-CoA <-> H2O + trans-Hexadec-2-enoyl-CoA  (cytosol)
   Genes: F916_RS04770 or F916_RS11260 or F916_RS05790 or F916_RS08715 or F916_RS07095 or F916_RS17790
   MetaNetX MNXR1871

130. acyl-CoA dehydrogenase (hexadecanoyl-CoA), irreversible, EC 1.3.8.7, 1.3.8.8
   H+ + trans-Hexadec-2-enoyl-CoA + NADH -> NAD+ + Palmitoyl-CoA (n-C16:0CoA)  (cytosol)
   Genes: F916_RS16385 or F916_RS19925 or F916_RS19720 or F916_RS14170 or F916_RS16105 or F916_RS04805
   MetaNetX MNXR423

131. 3-hydroxyadipyl-CoA dehydrogenase (NADH), EC 1.1.1.35
   (3S)-3-Hydroxyadipyl-CoA + NAD+ -> H+ + NADH + 3-Oxoadipyl-CoA  (cytosol)
   Genes: F916_RS19160 and (F916_RS19160 or F916_RS05790 or F916_RS11285 or F916_RS10650 or F916_RS15460)
   MetaNetX MNXR60328

Subsystem: Fatty acid synthesis